Pathway: Histidine metabolism - Bifidobacterium adolescentis 22L
KEGG pathway badl00340
Organism: Bifidobacterium adolescentis 22L (Prokaryotes > Bacteria > Actinomycetota > Bifidobacterium)
The steps and any description are KEGG's general ones. This genome's genes are matched to them by orthology.
Class: Metabolism > Amino acid metabolism

[Histidine biosynthesis, PRPP => histidine (module M00026, partly present)]
Step 1: 5-Phospho-alpha-D-ribose 1-diphosphate <=> 1-(5-Phospho-D-ribosyl)-ATP. 1-(5-Phospho-D-ribosyl)-ATP + Diphosphate <=> ATP + 5-Phospho-alpha-D-ribose 1-diphosphate (R01071, EC 2.4.2.17). Catalysed by ATP phosphoribosyltransferase: BADO_0844.
Step 2: 1-(5-Phospho-D-ribosyl)-ATP => Phosphoribosyl-AMP. 1-(5-Phospho-D-ribosyl)-ATP + H2O <=> Phosphoribosyl-AMP + Diphosphate (R04035, EC 3.6.1.31). Catalysed by phosphoribosyl-ATP pyrophosphohydrolase: BADO_0843.
Step 3: Phosphoribosyl-AMP => 5-(5-Phospho-D-ribosylaminoformimino)-1-(5-phosphoribosyl)-imidazole-4-carboxamide. Phosphoribosyl-AMP + H2O <=> 5-(5-Phospho-D-ribosylaminoformimino)-1-(5-phosphoribosyl)-imidazole-4-carboxamide (R04037, EC 3.5.4.19). Catalysed by phosphoribosyl-AMP cyclohydrolase: BADO_0837.
Step 4: 5-(5-Phospho-D-ribosylaminoformimino)-1-(5-phosphoribosyl)-imidazole-4-carboxamide <=> N-(5'-Phospho-D-1'-ribulosylformimino)-5-amino-1-(5''-phospho-D-ribosyl)-4-imidazolecarboxamide (R04640, EC 5.3.1.16). Catalysed by phosphoribosyl isomerase A: BADO_1182.
Step 5: N-(5'-Phospho-D-1'-ribulosylformimino)-5-amino-1-(5''-phospho-D-ribosyl)-4-imidazolecarboxamide => D-erythro-1-(Imidazol-4-yl)glycerol 3-phosphate. N-(5'-Phospho-D-1'-ribulosylformimino)-5-amino-1-(5''-phospho-D-ribosyl)-4-imidazolecarboxamide + L-Glutamine <=> D-erythro-1-(Imidazol-4-yl)glycerol 3-phosphate + 1-(5'-Phosphoribosyl)-5-amino-4-imidazolecarboxamide + L-Glutamate (R04558, EC 4.3.2.10). Catalysed by imidazole glycerol-phosphate synthase subunit HisF: BADO_0836; imidazole glycerol-phosphate synthase subunit HisH: BADO_1183.
Step 6: D-erythro-1-(Imidazol-4-yl)glycerol 3-phosphate => 3-(Imidazol-4-yl)-2-oxopropyl phosphate. D-erythro-1-(Imidazol-4-yl)glycerol 3-phosphate <=> 3-(Imidazol-4-yl)-2-oxopropyl phosphate + H2O (R03457, EC 4.2.1.19). Catalysed by imidazoleglycerol-phosphate dehydratase: BADO_1185.
Step 7: 3-(Imidazol-4-yl)-2-oxopropyl phosphate <=> L-Histidinol phosphate. L-Histidinol phosphate + 2-Oxoglutarate <=> 3-(Imidazol-4-yl)-2-oxopropyl phosphate + L-Glutamate (R03243, EC 2.6.1.9). Catalysed by histidinol-phosphate aminotransferase: BADO_1186.
Step 8: L-Histidinol phosphate => L-Histidinol. Reaction R03013. No gene is listed for this step.
Step 9: L-Histidinol => L-Histidinal. L-Histidinol + NAD+ <=> L-Histidinal + NADH + H+ (R03012, EC 1.1.1.23). Catalysed by histidinol dehydrogenase: BADO_1187.
Step 10: L-Histidinal => L-Histidine. L-Histidinal + H2O + NAD+ <=> L-Histidine + NADH + H+ (R01163, EC 1.1.1.23). Catalysed by histidinol dehydrogenase: BADO_1187.

[Further reactions]
L-Glutamate + L-Cysteine => gamma-L-Glutamyl-L-cysteine. ATP + L-Glutamate + L-Cysteine <=> ADP + Orthophosphate + gamma-L-Glutamyl-L-cysteine (R00894, EC 6.3.2.2). Catalysed by glutamate---cysteine ligase: BADO_1652.
